Cardiolipin Biosynthesis CL(14:0/a-17:0/i-17:0/a-21:0) (SMP0202838, PW204531)

Organism: Homo sapiens
Category: Metabolite Pathway / Metabolic

Description
Cardiolipin (CL) is an important component of the inner mitochondrial membrane where it constitutes about 20% of the total lipid composition. It is essential for the optimal function of numerous enzymes that are involved in mitochondrial energy metabolism (Wikipedia). Cardiolipin biosynthesis occurs mainly in the mitochondria, but there also exists an alternative synthesis route for CDP-diacylglycerol that takes place in the endoplasmic reticulum. This second route may supplement this pathway. All membrane-localized enzymes are coloured dark green in the image. First, dihydroxyacetone phosphate (or glycerone phosphate) from glycolysis is used by the cytosolic enzyme glycerol-3-phosphate dehydrogenase [NAD(+)] to synthesize sn-glycerol 3-phosphate. Second, the mitochondrial outer membrane enzyme glycerol-3-phosphate acyltransferase esterifies an acyl-group to the sn-1 position of sn-glycerol 3-phosphate to form 1-acyl-sn-glycerol 3-phosphate (lysophosphatidic acid or LPA). Third, the enzyme 1-acyl-sn-glycerol-3-phosphate acyltransferase converts LPA into phosphatidic acid (PA or 1,2-diacyl-sn-glycerol 3-phosphate) by esterifying an acyl-group to the sn-2 position of the glycerol backbone. PA is then transferred to the inner mitochondrial membrane to continue cardiolipin synthesis. Fourth, magnesium-dependent phosphatidate cytidylyltransferase catalyzes the conversion of PA into CDP-diacylglycerol. Fifth, CDP-diacylglycerol--glycerol-3-phosphate 3-phosphatidyltransferase synthesizes phosphatidylglycerophosphate (PGP). Sixth, phosphatidylglycerophosphatase and protein-tyrosine phosphatase dephosphorylates PGP to form phosphatidylglycerol (PG). Last, cardiolipin synthase catalyzes the synthesis of cardiolipin by transferring a phosphatidyl group from a second CDP-diacylglycerol to PG. It requires a divalent metal cation cofactor.

Reactions among these elements
1. Dihydroxyacetone phosphate + NADH => Glycerol 3-phosphate + NAD; catalysed by Glycerol-3-phosphate dehydrogenase [NAD(+)], cytoplasmic (GPD1)
2. Tetradecanoyl-CoA  + Glycerol 3-phosphate => Coenzyme A + LysoPA(14:0/0:0); catalysed by Glycerol-3-phosphate acyltransferase (GPAM), glycerol-3-phosphate acyltransferase

Proteins
Glycerol-3-phosphate dehydrogenase [NAD(+)], cytoplasmic (GPD1, P21695); 1-Acyl-sn-glycerol-3-phosphate acyltransferase epsilon (AGPAT5, Q9NUQ2); Phosphatidate cytidylyltransferase 2 (CDS2, O95674); CDP-diacylglycerol--glycerol-3-phosphate 3-phosphatidyltransferase, mitochondrial (PGS1, Q32NB8); Phosphatidylglycerophosphatase and protein-tyrosine phosphatase 1 (PTPMT1, Q8WUK0); Cardiolipin synthase (CRLS1, Q9UJA2); Glycerol-3-phosphate acyltransferase

Genes in the diagram
GPAM

Metabolites
Anteisoheptadecanoyl-CoA; CDP-DG(i-17:0/a-21:0); Coenzyme A; Cytidine monophosphate; Cytidine triphosphate; Dihydroxyacetone phosphate; Glycerol 3-phosphate; Hydrogen Ion; LysoPA(14:0/0:0); NAD; NADH; PG(16:0/16:0); Phosphate; Pyrophosphate; Tetradecanoyl-CoA ; Water

References
PMID 16678169, PMID 21173190, PMID 22409430, PMID 16460752, PMID 24549054, PMID 7772607, PMID 14702039, PMID 17974005